C_beijerinckii_791 (DriesClose/Validation-PaRMMoSaHN): THRBIOSYN-GS
Organism: an organism or community that the file does not name
7 reactions and 6 genes.

1. ATP:L-aspartate 4-phosphotransferase (rxn00337_c0), EC 2.7.2.4
   ATP + L-Aspartate <-> ADP + 4-Phospho-L-aspartate  (cytosol)
   Genes: HFBJIN_06800

2. L-Aspartate-4-semialdehyde:NADP+ oxidoreductase (phosphorylating) (rxn01643_c0), EC 1.2.1.11
   Phosphate + NADP + L-Aspartate4-semialdehyde <-> H+ + NADPH + 4-Phospho-L-aspartate  (cytosol)
   Genes: HFBJIN_02905 or HFBJIN_09285

3. L-Homoserine:NAD+ oxidoreductase (rxn01301_c0), EC 1.1.1.3
   H+ + NADH + L-Aspartate4-semialdehyde -> NAD + L-Homoserine  (cytosol)
   Genes: HFBJIN_08400

4. ATP:L-homoserine O-phosphotransferase (rxn01300_c0), EC 2.7.1.39
   ATP + L-Homoserine -> H+ + ADP + O-Phospho-L-homoserine  (cytosol)
   Genes: HFBJIN_07225

5. O-phospho-L-homoserine phosphate-lyase (adding water;L-threonine-forming) (rxn01069_c0), EC 4.2.3.1
   H2O + O-Phospho-L-homoserine <-> Phosphate + L-Threonine  (cytosol)
   Genes: HFBJIN_07220

6. L-Homoserine:NADP+ oxidoreductase (rxn01302_c0), EC 1.1.1.3
   H+ + NADPH + L-Aspartate4-semialdehyde -> NADP + L-Homoserine  (cytosol)
   Genes: HFBJIN_08400

7. O-Phospho-4-hydroxy-L-threonine phospho-lyase (adding water) (rxn03446_c0), EC 4.2.3.1
   H2O + 4-(Phosphonooxy)-threonine <-> Phosphate + 4-Hydroxy-L-threonine  (cytosol)
   Genes: HFBJIN_07220